# Cardiolipin Biosynthesis CL(i-14:0/a-13:0/a-15:0/i-12:0)[rac] (SMP0409324)

Organism: Mus musculus
Category: Metabolite Pathway / Metabolic

## Description
Cardiolipin (CL) is an important component of the inner mitochondrial membrane where it constitutes about 20% of the total lipid composition. It is essential for the optimal function of numerous enzymes that are involved in mitochondrial energy metabolism (Wikipedia). Cardiolipin biosynthesis occurs mainly in the mitochondria, but there also exists an alternative synthesis route for CDP-diacylglycerol that takes place in the endoplasmic reticulum. This second route may supplement this pathway. All membrane-localized enzymes are coloured dark green in the image. First, dihydroxyacetone phosphate (or glycerone phosphate) from glycolysis is used by the cytosolic enzyme glycerol-3-phosphate dehydrogenase [NAD(+)] to synthesize sn-glycerol 3-phosphate. Second, the mitochondrial outer membrane enzyme glycerol-3-phosphate acyltransferase esterifies an acyl-group to the sn-1 position of sn-glycerol 3-phosphate to form 1-acyl-sn-glycerol 3-phosphate (lysophosphatidic acid or LPA). Third, the enzyme 1-acyl-sn-glycerol-3-phosphate acyltransferase converts LPA into phosphatidic acid (PA or 1,2-diacyl-sn-glycerol 3-phosphate) by esterifying an acyl-group to the sn-2 position of the glycerol backbone. PA is then transferred to the inner mitochondrial membrane to continue cardiolipin synthesis. Fourth, magnesium-dependent phosphatidate cytidylyltransferase catalyzes the conversion of PA into CDP-diacylglycerol. Fifth, CDP-diacylglycerol--glycerol-3-phosphate 3-phosphatidyltransferase synthesizes phosphatidylglycerophosphate (PGP). Sixth, phosphatidylglycerophosphatase and protein-tyrosine phosphatase dephosphorylates PGP to form phosphatidylglycerol (PG). Last, cardiolipin synthase catalyzes the synthesis of cardiolipin by transferring a phosphatidyl group from a second CDP-diacylglycerol to PG. It requires a divalent metal cation cofactor.

## Reactions among these elements
1. Dihydroxyacetone phosphate + NADH => Glycerol 3-phosphate + NAD; catalyst: Glycerol-3-phosphate dehydrogenase [NAD(+)], cytoplasmic (Gpd1)
2. Isotetradecanoyl-CoA + Glycerol 3-phosphate => Coenzyme A + LysoPA(i-14:0/0:0); catalyst: Glycerol-3-phosphate acyltransferase
3. LysoPA(i-14:0/0:0) + Anteisotridecanoyl-CoA => PA(i-14:0/a-13:0) + Coenzyme A; catalyst: 1-Acyl-sn-glycerol-3-phosphate acyltransferase epsilon
4. Cytidine triphosphate + PA(i-14:0/a-13:0) => Pyrophosphate + CDP-DG(i-14:0/a-13:0); catalyst: Phosphatidate cytidylyltransferase 2
5. CDP-DG(i-14:0/a-13:0) + Glycerol 3-phosphate => PGP(i-14:0/a-13:0) + Cytidine monophosphate; catalyst: CDP-diacylglycerol--glycerol-3-phosphate 3-phosphatidyltransferase, mitochondrial

## Proteins
Glycerol-3-phosphate dehydrogenase [NAD(+)], cytoplasmic (Gpd1, P13707); Glycerol-3-phosphate dehydrogenase [NAD(+)], cytoplasmic (Gpd1, Q5DTS5); 1-Acyl-sn-glycerol-3-phosphate acyltransferase epsilon (Agpat5, Q9D1E8); 1-acyl-sn-glycerol-3-phosphate acyltransferase epsilon (Agpat5, Q8CGN6); Phosphatidate cytidylyltransferase 2 (Cds2, Q99L43); Phosphatidate cytidylyltransferase 2 (Cds2, Q6NSU1); CDP-diacylglycerol--glycerol-3-phosphate 3-phosphatidyltransferase, mitochondrial (Pgs1, Q8BHF7); CDP-diacylglycerol--glycerol-3-phosphate 3-phosphatidyltransferase, mitochondrial (Pgs1, Q8R4R7); Phosphatidylglycerophosphatase and protein-tyrosine phosphatase 1 (Ptpmt1, Q66GT5); Phosphatidylglycerophosphatase and protein-tyrosine phosphatase 1 (Ptpmt1, Q9D622); Glycerol-3-phosphate acyltransferase; Cardiolipin synthase

## Genes in the diagram
Gpam, Crls1

## Metabolites
Anteisotridecanoyl-CoA; CDP-DG(a-15:0/i-12:0); CDP-DG(i-14:0/a-13:0); Coenzyme A; Cytidine monophosphate; Cytidine triphosphate; Dihydroxyacetone phosphate; Glycerol 3-phosphate; Hydrogen Ion; Isotetradecanoyl-CoA; LysoPA(i-14:0/0:0); NAD; NADH; PA(i-14:0/a-13:0); PG(16:0/16:0); PGP(i-14:0/a-13:0); Phosphate; Pyrophosphate; Water

## References
PMID 3027100, PMID 3755721, PMID 3015943, PMID 1721057, PMID 16682971, PMID 16141072